ecModel_batch (SysBioChalmers/EnzymeConstrained_humanModels): Retinol metabolism
Organism: Homo sapiens
159 reactions and 35 genes.

reaction | equation | compartment | EC | gene rule | PMID
(arm) | NADP+ + retinol => pmet_HMR_6632 | endoplasmic reticulum | - | RDH11 or DHRS9 or RDH10 or DHRS3 | -
(No1) | 0.15432 prot_Q8TC12 [extracellular] + pmet_HMR_6632 [endoplasmic reticulum] => H+ [endoplasmic reticulum] + NADPH [endoplasmic reticulum] + retinal [endoplasmic reticulum] | several | - | RDH11 | -
(No1) | H2O [endoplasmic reticulum] + NAD+ [endoplasmic reticulum] + retinal [endoplasmic reticulum] + 1.3959e-06 prot_P00352 [extracellular] => 2 H+ [endoplasmic reticulum] + NADH [endoplasmic reticulum] + retinoate [endoplasmic reticulum] | several | - | ALDH1A1 | -
(reversible) | retinoate => 9-cis-retinoate | endoplasmic reticulum | - | - | -
HMR_6660 | 9-cis-retinoate => retinoate | endoplasmic reticulum | - | - | -
(arm) | H+ + NADPH + O2 + retinoate => pmet_HMR_6658 | endoplasmic reticulum | - | CYP2D6 or CYP3A5 or CYP1B1 or CYP2S1 or CYP4F12 or CYP2B6 | -
(No1) | 2.1786e-05 prot_P10635 [extracellular] + pmet_HMR_6658 [endoplasmic reticulum] => 18-hydroxy-all-trans-retinoate [endoplasmic reticulum] + H2O [endoplasmic reticulum] + NADP+ [endoplasmic reticulum] | several | - | CYP2D6 | -
(No2) | 2.1786e-05 prot_P20815 [extracellular] + pmet_HMR_6658 [endoplasmic reticulum] => 18-hydroxy-all-trans-retinoate [endoplasmic reticulum] + H2O [endoplasmic reticulum] + NADP+ [endoplasmic reticulum] | several | - | CYP3A5 | -
(No3) | 2.1786e-05 prot_Q16678 [extracellular] + pmet_HMR_6658 [endoplasmic reticulum] => 18-hydroxy-all-trans-retinoate [endoplasmic reticulum] + H2O [endoplasmic reticulum] + NADP+ [endoplasmic reticulum] | several | - | CYP1B1 | -
(No4) | 2.1786e-05 prot_Q96SQ9 [extracellular] + pmet_HMR_6658 [endoplasmic reticulum] => 18-hydroxy-all-trans-retinoate [endoplasmic reticulum] + H2O [endoplasmic reticulum] + NADP+ [endoplasmic reticulum] | several | - | CYP2S1 | -
(No5) | 2.1786e-05 prot_Q9HCS2 [extracellular] + pmet_HMR_6658 [endoplasmic reticulum] => 18-hydroxy-all-trans-retinoate [endoplasmic reticulum] + H2O [endoplasmic reticulum] + NADP+ [endoplasmic reticulum] | several | - | CYP4F12 | -
(No6) | 1.177e-05 prot_P20813 [extracellular] + pmet_HMR_6658 [endoplasmic reticulum] => 18-hydroxy-all-trans-retinoate [endoplasmic reticulum] + H2O [endoplasmic reticulum] + NADP+ [endoplasmic reticulum] | several | - | CYP2B6 | -
(No1) | H+ [endoplasmic reticulum] + NADPH [endoplasmic reticulum] + O2 [endoplasmic reticulum] + retinoate [endoplasmic reticulum] + 1.177e-05 prot_O43174 [extracellular] => 4-hydroxy-all-trans-retinoate [endoplasmic reticulum] + H2O [endoplasmic reticulum] + NADP+ [endoplasmic reticulum] | several | - | CYP26A1 | -
(No1) | 4-hydroxy-all-trans-retinoate [endoplasmic reticulum] + H+ [endoplasmic reticulum] + NADPH [endoplasmic reticulum] + O2 [endoplasmic reticulum] + 1.177e-05 prot_Q9NR63 [extracellular] => 4-oxo-all-trans-retinoate [endoplasmic reticulum] + 2 H2O [endoplasmic reticulum] + NADP+ [endoplasmic reticulum] | several | - | CYP26B1 | -
(arm) | retinoate + UDP-glucuronate => pmet_HMR_8713 | endoplasmic reticulum | - | UGT1A1 or ENSG00000242366 or UGT1A10 | -
(No1) | 1.9399e-07 prot_P22309 [extracellular] + pmet_HMR_8713 [endoplasmic reticulum] => retinoyl-glucuronide [endoplasmic reticulum] + UDP [endoplasmic reticulum] | several | - | UGT1A1 | -
(No2) | 1.9399e-07 prot_Q9HAW9 [extracellular] + pmet_HMR_8713 [endoplasmic reticulum] => retinoyl-glucuronide [endoplasmic reticulum] + UDP [endoplasmic reticulum] | several | - | ENSG00000242366 | -
(No3) | 1.9399e-07 prot_Q9HAW8 [extracellular] + pmet_HMR_8713 [endoplasmic reticulum] => retinoyl-glucuronide [endoplasmic reticulum] + UDP [endoplasmic reticulum] | several | - | UGT1A10 | -
(reversible) (No1) | 2 H+ [endoplasmic reticulum] + NADH [endoplasmic reticulum] + retinoate [endoplasmic reticulum] + 0.0039683 prot_P00352 [extracellular] => 13-cis-retinal [endoplasmic reticulum] + H2O [endoplasmic reticulum] + NAD+ [endoplasmic reticulum] | several | - | ALDH1A1 | -
(No1) | 13-cis-retinal [endoplasmic reticulum] + H2O [endoplasmic reticulum] + NAD+ [endoplasmic reticulum] + 8.4175e-05 prot_P00352 [extracellular] => 2 H+ [endoplasmic reticulum] + NADH [endoplasmic reticulum] + retinoate [endoplasmic reticulum] | several | - | ALDH1A1 | -
(No1) | 13-cis-retinal [endoplasmic reticulum] + H2O [endoplasmic reticulum] + NAD+ [endoplasmic reticulum] + 8.4175e-05 prot_P00352 [extracellular] => 13-cis-retinoate [endoplasmic reticulum] + 2 H+ [endoplasmic reticulum] + NADH [endoplasmic reticulum] | several | - | ALDH1A1 | -
(arm) | 13-cis-retinoate + UDP-glucuronate => pmet_HMR_6680 | endoplasmic reticulum | - | UGT1A6 or UGT1A1 or ENSG00000242366 or UGT1A10 or UGT1A4 | -
(No1) | 1.9399e-07 prot_P19224 [extracellular] + pmet_HMR_6680 [endoplasmic reticulum] => 13-cis-retinoyl-beta-D-glucuronide [endoplasmic reticulum] + UDP [endoplasmic reticulum] | several | - | UGT1A6 | -
(No2) | 1.9399e-07 prot_P22309 [extracellular] + pmet_HMR_6680 [endoplasmic reticulum] => 13-cis-retinoyl-beta-D-glucuronide [endoplasmic reticulum] + UDP [endoplasmic reticulum] | several | - | UGT1A1 | -
(No3) | 1.9399e-07 prot_Q9HAW9 [extracellular] + pmet_HMR_6680 [endoplasmic reticulum] => 13-cis-retinoyl-beta-D-glucuronide [endoplasmic reticulum] + UDP [endoplasmic reticulum] | several | - | ENSG00000242366 | -
(No4) | 1.9399e-07 prot_Q9HAW8 [extracellular] + pmet_HMR_6680 [endoplasmic reticulum] => 13-cis-retinoyl-beta-D-glucuronide [endoplasmic reticulum] + UDP [endoplasmic reticulum] | several | - | UGT1A10 | -
(No5) | 1.9399e-07 prot_P22310 [extracellular] + pmet_HMR_6680 [endoplasmic reticulum] => 13-cis-retinoyl-beta-D-glucuronide [endoplasmic reticulum] + UDP [endoplasmic reticulum] | several | - | UGT1A4 | -
(No1) | 13-cis-retinoate [endoplasmic reticulum] + H+ [endoplasmic reticulum] + NADPH [endoplasmic reticulum] + O2 [endoplasmic reticulum] + 1.177e-05 prot_Q9NR63 [extracellular] => 4-oxo-13-cis-retinoate [endoplasmic reticulum] + H2O [endoplasmic reticulum] + NADP+ [endoplasmic reticulum] | several | - | CYP26B1 | -
(arm) | 13-cis-retinoate + UDP-glucuronate => pmet_HMR_8717 | endoplasmic reticulum | - | UGT1A1 or ENSG00000242366 or UGT1A10 | -
(No1) | 1.9399e-07 prot_P22309 [extracellular] + pmet_HMR_8717 [endoplasmic reticulum] => 13-cis-retinoyl-glucuronide [endoplasmic reticulum] + UDP [endoplasmic reticulum] | several | - | UGT1A1 | -
(No2) | 1.9399e-07 prot_Q9HAW9 [extracellular] + pmet_HMR_8717 [endoplasmic reticulum] => 13-cis-retinoyl-glucuronide [endoplasmic reticulum] + UDP [endoplasmic reticulum] | several | - | ENSG00000242366 | -
(No3) | 1.9399e-07 prot_Q9HAW8 [extracellular] + pmet_HMR_8717 [endoplasmic reticulum] => 13-cis-retinoyl-glucuronide [endoplasmic reticulum] + UDP [endoplasmic reticulum] | several | - | UGT1A10 | -
(reversible) (No1) | 13-cis-retinoate [endoplasmic reticulum] + 2 H+ [endoplasmic reticulum] + NADH [endoplasmic reticulum] + 0.0039683 prot_P00352 [extracellular] => 13-cis-retinal [endoplasmic reticulum] + H2O [endoplasmic reticulum] + NAD+ [endoplasmic reticulum] | several | - | ALDH1A1 | -
(No1) | 13-cis-retinal [endoplasmic reticulum] + H+ [endoplasmic reticulum] + NADPH [endoplasmic reticulum] + O2 [endoplasmic reticulum] + 1.177e-05 prot_O43174 [extracellular] => 4-OH-13-cis-retinal [endoplasmic reticulum] + H2O [endoplasmic reticulum] + NADP+ [endoplasmic reticulum] | several | - | CYP26A1 | -
(No1) | 9-cis-retinoate [endoplasmic reticulum] + NADPH [endoplasmic reticulum] + O2 [endoplasmic reticulum] + 1.177e-05 prot_Q9NR63 [extracellular] => 4-oxo-9-cis-retinoate [endoplasmic reticulum] + H+ [endoplasmic reticulum] + H2O [endoplasmic reticulum] + NADP+ [endoplasmic reticulum] | several | - | CYP26B1 | -
(arm) | 4-oxo-9-cis-retinoate + UDP-glucuronate => pmet_HMR_6669 | endoplasmic reticulum | - | UGT1A6 or UGT1A1 or ENSG00000242366 or UGT1A10 or UGT1A4 | -
(No1) | 1.9399e-07 prot_P19224 [extracellular] + pmet_HMR_6669 [endoplasmic reticulum] => 4-oxo-9-cis-retinoyl-beta-glucuronide [endoplasmic reticulum] + UDP [endoplasmic reticulum] | several | - | UGT1A6 | -
(No2) | 1.9399e-07 prot_P22309 [extracellular] + pmet_HMR_6669 [endoplasmic reticulum] => 4-oxo-9-cis-retinoyl-beta-glucuronide [endoplasmic reticulum] + UDP [endoplasmic reticulum] | several | - | UGT1A1 | -
(No3) | 1.9399e-07 prot_Q9HAW9 [extracellular] + pmet_HMR_6669 [endoplasmic reticulum] => 4-oxo-9-cis-retinoyl-beta-glucuronide [endoplasmic reticulum] + UDP [endoplasmic reticulum] | several | - | ENSG00000242366 | -
(No4) | 1.9399e-07 prot_Q9HAW8 [extracellular] + pmet_HMR_6669 [endoplasmic reticulum] => 4-oxo-9-cis-retinoyl-beta-glucuronide [endoplasmic reticulum] + UDP [endoplasmic reticulum] | several | - | UGT1A10 | -
(No5) | 1.9399e-07 prot_P22310 [extracellular] + pmet_HMR_6669 [endoplasmic reticulum] => 4-oxo-9-cis-retinoyl-beta-glucuronide [endoplasmic reticulum] + UDP [endoplasmic reticulum] | several | - | UGT1A4 | -
(reversible) (No1) | 9-cis-retinoate [endoplasmic reticulum] + 2 H+ [endoplasmic reticulum] + NADH [endoplasmic reticulum] + 0.0039683 prot_P00352 [extracellular] => 9-cis-retinal [endoplasmic reticulum] + H2O [endoplasmic reticulum] + NAD+ [endoplasmic reticulum] | several | - | ALDH1A1 | -
(No1) | 9-cis-retinal [endoplasmic reticulum] + H2O [endoplasmic reticulum] + NAD+ [endoplasmic reticulum] + 8.4175e-05 prot_P00352 [extracellular] => 9-cis-retinoate [endoplasmic reticulum] + 2 H+ [endoplasmic reticulum] + NADH [endoplasmic reticulum] | several | - | ALDH1A1 | -
(No1) | 9-cis-retinal [endoplasmic reticulum] + H+ [endoplasmic reticulum] + NADPH [endoplasmic reticulum] + O2 [endoplasmic reticulum] + 2.1786e-05 prot_P05177 [extracellular] => 4-OH-9-cis-retinal [endoplasmic reticulum] + H2O [endoplasmic reticulum] + NADP+ [endoplasmic reticulum] | several | - | CYP1A2 | -
(No1) | 4-OH-9-cis-retinal [endoplasmic reticulum] + H+ [endoplasmic reticulum] + NADPH [endoplasmic reticulum] + O2 [endoplasmic reticulum] + 2.1786e-05 prot_P05177 [extracellular] => 4-oxo-9-cis-retinal [endoplasmic reticulum] + 2 H2O [endoplasmic reticulum] + NADP+ [endoplasmic reticulum] | several | - | CYP1A2 | -
(No1) | H+ [endoplasmic reticulum] + NADPH [endoplasmic reticulum] + O2 [endoplasmic reticulum] + retinal [endoplasmic reticulum] + 2.1786e-05 prot_P05177 [extracellular] => 4-OH-retinal [endoplasmic reticulum] + H2O [endoplasmic reticulum] + NADP+ [endoplasmic reticulum] | several | - | CYP1A2 | -
(No2) | 1.1067e-06 prot_Q9BPW9 [extracellular] + pmet_HMR_6632 [endoplasmic reticulum] => H+ [endoplasmic reticulum] + NADPH [endoplasmic reticulum] + retinal [endoplasmic reticulum] | several | - | DHRS9 | -
(No3) | 0.15432 prot_Q8IZV5 [extracellular] + pmet_HMR_6632 [endoplasmic reticulum] => H+ [endoplasmic reticulum] + NADPH [endoplasmic reticulum] + retinal [endoplasmic reticulum] | several | - | RDH10 | -
(No4) | 0.15432 prot_O75911 [extracellular] + pmet_HMR_6632 [endoplasmic reticulum] => H+ [endoplasmic reticulum] + NADPH [endoplasmic reticulum] + retinal [endoplasmic reticulum] | several | - | DHRS3 | -
(arm) | NAD+ + retinol => pmet_HMR_6633 | endoplasmic reticulum | - | RDH5 or SDR16C5 or ADH5 | -
(No1) | 2.2401e-09 prot_Q92781 [extracellular] + pmet_HMR_6633 [endoplasmic reticulum] => H+ [endoplasmic reticulum] + NADH [endoplasmic reticulum] + retinal [endoplasmic reticulum] | several | - | RDH5 | -
(No2) | 0.013889 prot_Q8N3Y7 [extracellular] + pmet_HMR_6633 [endoplasmic reticulum] => H+ [endoplasmic reticulum] + NADH [endoplasmic reticulum] + retinal [endoplasmic reticulum] | several | - | SDR16C5 | -
(No3) | 1.5288e-07 prot_P11766 [extracellular] + pmet_HMR_6633 [endoplasmic reticulum] => H+ [endoplasmic reticulum] + NADH [endoplasmic reticulum] + retinal [endoplasmic reticulum] | several | - | ADH5 | -
(arm) | H2O + retinyl-ester => pmet_HMR_6636 | cytosol | - | PNPLA4 or LIPE or LIPG or AADAC or DAGLA or RBP4 or DAGLB or CES3 or CES2 or PNPLA2 | -
(No1) | 3.1095e-08 prot_P41247 [extracellular] + pmet_HMR_6636 [cytosol] => H+ [cytosol] + retinol [cytosol] + fatty acid pool [cytosol] | several | - | PNPLA4 | -
(arm) | NADP+ + retinol => pmet_HMR_6630 | cytosol | - | RDH11 or DHRS9 or RDH10 or DHRS3 | -
(No1) | pmet_HMR_6630 [cytosol] + 0.15432 prot_Q8TC12 [extracellular] => H+ [cytosol] + NADPH [cytosol] + retinal [cytosol] | several | - | RDH11 | -
HMR_6651 | retinal => 11-cis-retinal | cytosol | - | RBP2 | -
(arm) | 11-cis-retinal + H+ + NADH => pmet_HMR_6638 | cytosol | - | RDH5 or DHRS4 or SDR16C5 or DHRS4L2 | -
(No1) | 2.2401e-09 prot_Q92781 [extracellular] + pmet_HMR_6638 [cytosol] => 11-cis-retinol [cytosol] + NAD+ [cytosol] | several | - | RDH5 | -
(reversible) (arm) | 11-cis-retinol + NAD+ => pmet_HMR_6638_REV | cytosol | - | RDH5 or DHRS4 or SDR16C5 or DHRS4L2 | -
(reversible) (No1) | 2.2401e-09 prot_Q92781 [extracellular] + pmet_HMR_6638_REV [cytosol] => 11-cis-retinal [cytosol] + H+ [cytosol] + NADH [cytosol] | several | - | RDH5 | -
(arm) | 11-cis-retinal + H+ + NADPH => pmet_HMR_8709 | cytosol | - | RDH5 or DHRS4 or SDR16C5 or DHRS4L2 | -
(No1) | 2.2401e-09 prot_Q92781 [extracellular] + pmet_HMR_8709 [cytosol] => 11-cis-retinol [cytosol] + NADP+ [cytosol] | several | - | RDH5 | -
(reversible) (arm) | 11-cis-retinol + NADP+ => pmet_HMR_8709_REV | cytosol | - | RDH5 or DHRS4 or SDR16C5 or DHRS4L2 | -
(reversible) (No1) | 2.2401e-09 prot_Q92781 [extracellular] + pmet_HMR_8709_REV [cytosol] => 11-cis-retinal [cytosol] + H+ [cytosol] + NADPH [cytosol] | several | - | RDH5 | -
(reversible) (No2) | 1.1431e-06 prot_Q9BTZ2 [extracellular] + pmet_HMR_8709_REV [cytosol] => 11-cis-retinal [cytosol] + H+ [cytosol] + NADPH [cytosol] | several | - | DHRS4 | -
(reversible) (No3) | 0.013889 prot_Q8N3Y7 [extracellular] + pmet_HMR_8709_REV [cytosol] => 11-cis-retinal [cytosol] + H+ [cytosol] + NADPH [cytosol] | several | - | SDR16C5 | -
(reversible) (No4) | 1.1067e-06 prot_Q6PKH6 [extracellular] + pmet_HMR_8709_REV [cytosol] => 11-cis-retinal [cytosol] + H+ [cytosol] + NADPH [cytosol] | several | - | DHRS4L2 | -
(No2) | 1.5518e-06 prot_Q9BTZ2 [extracellular] + pmet_HMR_8709 [cytosol] => 11-cis-retinol [cytosol] + NADP+ [cytosol] | several | - | DHRS4 | -
(No3) | 0.013889 prot_Q8N3Y7 [extracellular] + pmet_HMR_8709 [cytosol] => 11-cis-retinol [cytosol] + NADP+ [cytosol] | several | - | SDR16C5 | -
(No4) | 1.5518e-06 prot_Q6PKH6 [extracellular] + pmet_HMR_8709 [cytosol] => 11-cis-retinol [cytosol] + NADP+ [cytosol] | several | - | DHRS4L2 | -
(reversible) (No2) | 1.1292e-06 prot_Q9BTZ2 [extracellular] + pmet_HMR_6638_REV [cytosol] => 11-cis-retinal [cytosol] + H+ [cytosol] + NADH [cytosol] | several | - | DHRS4 | -
(reversible) (No3) | 0.013889 prot_Q8N3Y7 [extracellular] + pmet_HMR_6638_REV [cytosol] => 11-cis-retinal [cytosol] + H+ [cytosol] + NADH [cytosol] | several | - | SDR16C5 | -
(reversible) (No4) | 1.5288e-07 prot_Q6PKH6 [extracellular] + pmet_HMR_6638_REV [cytosol] => 11-cis-retinal [cytosol] + H+ [cytosol] + NADH [cytosol] | several | - | DHRS4L2 | -
(No2) | 0.00021044 prot_Q9BTZ2 [extracellular] + pmet_HMR_6638 [cytosol] => 11-cis-retinol [cytosol] + NAD+ [cytosol] | several | - | DHRS4 | -
(No3) | 0.013889 prot_Q8N3Y7 [extracellular] + pmet_HMR_6638 [cytosol] => 11-cis-retinol [cytosol] + NAD+ [cytosol] | several | - | SDR16C5 | -
(No4) | pmet_HMR_6638 [cytosol] + 5.4466e-07 prot_Q6PKH6 [extracellular] => 11-cis-retinol [cytosol] + NAD+ [cytosol] | several | - | DHRS4L2 | -
(reversible) | retinal => 13-cis-retinal | cytosol | - | - | -
HMR 6672 | 13-cis-retinal => retinal | cytosol | - | - | -
(reversible) | PE-LD pool + retinal => APE + H+ + H2O | cytosol | - | - | -
HMR_6690 | APE + H+ + H2O => PE-LD pool + retinal | cytosol | - | - | -
(reversible) | APE + H+ + retinal => A2PE-H2 + H2O | cytosol | - | - | -
HMR_6691 | A2PE-H2 + H2O => APE + H+ + retinal | cytosol | - | - | -
(reversible) | retinal => 9-cis-retinal | cytosol | - | - | -
HMR_8702 | 9-cis-retinal => retinal | cytosol | - | - | -
(reversible) | H2O + NADP+ + retinal => 2 H+ + NADPH + retinoate | cytosol | - | - | -
HMR_8698 | 2 H+ + NADPH + retinoate => H2O + NADP+ + retinal | cytosol | - | - | -
(No1) | H2O [cytosol] + NAD+ [cytosol] + retinal [cytosol] + 1.3959e-06 prot_P00352 [extracellular] => 2 H+ [cytosol] + NADH [cytosol] + retinoate [cytosol] | several | - | ALDH1A1 | -
(reversible) | retinoate => 9-cis-retinoate | cytosol | - | - | -
HMR_6659 | 9-cis-retinoate => retinoate | cytosol | - | - | -
(arm) | H+ + NADPH + O2 + retinoate => pmet_HMR_6657 | cytosol | - | CYP2D6 or CYP3A5 or CYP1B1 or CYP2S1 or CYP4F12 or CYP2B6 | -
(No1) | 2.1786e-05 prot_P10635 [extracellular] + pmet_HMR_6657 [cytosol] => 18-hydroxy-all-trans-retinoate [cytosol] + H2O [cytosol] + NADP+ [cytosol] | several | - | CYP2D6 | -
(No2) | 2.1786e-05 prot_P20815 [extracellular] + pmet_HMR_6657 [cytosol] => 18-hydroxy-all-trans-retinoate [cytosol] + H2O [cytosol] + NADP+ [cytosol] | several | - | CYP3A5 | -
(No3) | 2.1786e-05 prot_Q16678 [extracellular] + pmet_HMR_6657 [cytosol] => 18-hydroxy-all-trans-retinoate [cytosol] + H2O [cytosol] + NADP+ [cytosol] | several | - | CYP1B1 | -
(No4) | 2.1786e-05 prot_Q96SQ9 [extracellular] + pmet_HMR_6657 [cytosol] => 18-hydroxy-all-trans-retinoate [cytosol] + H2O [cytosol] + NADP+ [cytosol] | several | - | CYP2S1 | -
(No5) | 2.1786e-05 prot_Q9HCS2 [extracellular] + pmet_HMR_6657 [cytosol] => 18-hydroxy-all-trans-retinoate [cytosol] + H2O [cytosol] + NADP+ [cytosol] | several | - | CYP4F12 | -
(No6) | 1.177e-05 prot_P20813 [extracellular] + pmet_HMR_6657 [cytosol] => 18-hydroxy-all-trans-retinoate [cytosol] + H2O [cytosol] + NADP+ [cytosol] | several | - | CYP2B6 | -
(No1) | H+ [cytosol] + NADPH [cytosol] + O2 [cytosol] + retinoate [cytosol] + 1.177e-05 prot_O43174 [extracellular] => 4-hydroxy-all-trans-retinoate [cytosol] + H2O [cytosol] + NADP+ [cytosol] | several | - | CYP26A1 | -
(No1) | 4-hydroxy-all-trans-retinoate [cytosol] + H+ [cytosol] + NADPH [cytosol] + O2 [cytosol] + 1.177e-05 prot_Q9NR63 [extracellular] => 4-oxo-all-trans-retinoate [cytosol] + 2 H2O [cytosol] + NADP+ [cytosol] | several | - | CYP26B1 | -
(No1) | 9-cis-retinoate [cytosol] + NADPH [cytosol] + O2 [cytosol] + 1.177e-05 prot_Q9NR63 [extracellular] => 4-oxo-9-cis-retinoate [cytosol] + H+ [cytosol] + H2O [cytosol] + NADP+ [cytosol] | several | - | CYP26B1 | -
(arm) | 4-oxo-9-cis-retinoate + UDP-glucuronate => pmet_HMR_6668 | cytosol | - | UGT1A6 or UGT1A1 or ENSG00000242366 or UGT1A10 or UGT1A4 | -
(No1) | 1.9399e-07 prot_P19224 [extracellular] + pmet_HMR_6668 [cytosol] => 4-oxo-9-cis-retinoyl-beta-glucuronide [cytosol] + UDP [cytosol] | several | - | UGT1A6 | -
(reversible) (arm) | 4-oxo-9-cis-retinoyl-beta-glucuronide + UDP => pmet_HMR_6668_REV | cytosol | - | UGT1A6 or UGT1A1 or ENSG00000242366 or UGT1A10 or UGT1A4 | -
(reversible) (No1) | 1.9399e-07 prot_P19224 [extracellular] + pmet_HMR_6668_REV [cytosol] => 4-oxo-9-cis-retinoate [cytosol] + UDP-glucuronate [cytosol] | several | - | UGT1A6 | -
(arm) | 13-cis-retinoate + UDP-glucuronate => pmet_HMR_6679 | cytosol | - | UGT1A6 or UGT1A1 or ENSG00000242366 or UGT1A10 or UGT1A4 | -
(No1) | 1.9399e-07 prot_P19224 [extracellular] + pmet_HMR_6679 [cytosol] => 13-cis-retinoyl-glucuronide [cytosol] + UDP [cytosol] | several | - | UGT1A6 | -
(No2) | 1.9399e-07 prot_P22309 [extracellular] + pmet_HMR_6679 [cytosol] => 13-cis-retinoyl-glucuronide [cytosol] + UDP [cytosol] | several | - | UGT1A1 | -
(No3) | 1.9399e-07 prot_Q9HAW9 [extracellular] + pmet_HMR_6679 [cytosol] => 13-cis-retinoyl-glucuronide [cytosol] + UDP [cytosol] | several | - | ENSG00000242366 | -
(No4) | 1.9399e-07 prot_Q9HAW8 [extracellular] + pmet_HMR_6679 [cytosol] => 13-cis-retinoyl-glucuronide [cytosol] + UDP [cytosol] | several | - | UGT1A10 | -
(No5) | 1.9399e-07 prot_P22310 [extracellular] + pmet_HMR_6679 [cytosol] => 13-cis-retinoyl-glucuronide [cytosol] + UDP [cytosol] | several | - | UGT1A4 | -
(reversible) (No2) | 1.9399e-07 prot_P22309 [extracellular] + pmet_HMR_6668_REV [cytosol] => 4-oxo-9-cis-retinoate [cytosol] + UDP-glucuronate [cytosol] | several | - | UGT1A1 | -
(reversible) (No3) | 1.9399e-07 prot_Q9HAW9 [extracellular] + pmet_HMR_6668_REV [cytosol] => 4-oxo-9-cis-retinoate [cytosol] + UDP-glucuronate [cytosol] | several | - | ENSG00000242366 | -
(reversible) (No4) | 1.9399e-07 prot_Q9HAW8 [extracellular] + pmet_HMR_6668_REV [cytosol] => 4-oxo-9-cis-retinoate [cytosol] + UDP-glucuronate [cytosol] | several | - | UGT1A10 | -
(reversible) (No5) | 1.9399e-07 prot_P22310 [extracellular] + pmet_HMR_6668_REV [cytosol] => 4-oxo-9-cis-retinoate [cytosol] + UDP-glucuronate [cytosol] | several | - | UGT1A4 | -
(No2) | 1.9399e-07 prot_P22309 [extracellular] + pmet_HMR_6668 [cytosol] => 4-oxo-9-cis-retinoyl-beta-glucuronide [cytosol] + UDP [cytosol] | several | - | UGT1A1 | -
(No3) | 1.9399e-07 prot_Q9HAW9 [extracellular] + pmet_HMR_6668 [cytosol] => 4-oxo-9-cis-retinoyl-beta-glucuronide [cytosol] + UDP [cytosol] | several | - | ENSG00000242366 | -
(No4) | 1.9399e-07 prot_Q9HAW8 [extracellular] + pmet_HMR_6668 [cytosol] => 4-oxo-9-cis-retinoyl-beta-glucuronide [cytosol] + UDP [cytosol] | several | - | UGT1A10 | -
(No5) | 1.9399e-07 prot_P22310 [extracellular] + pmet_HMR_6668 [cytosol] => 4-oxo-9-cis-retinoyl-beta-glucuronide [cytosol] + UDP [cytosol] | several | - | UGT1A4 | -
(arm) | 9-cis-retinal + H+ + NADH => pmet_HMR_6644 | cytosol | - | RDH5 or DHRS4 or SDR16C5 or DHRS4L2 | -
(No1) | 2.2401e-09 prot_Q92781 [extracellular] + pmet_HMR_6644 [cytosol] => 9-cis-retinol [cytosol] + NAD+ [cytosol] | several | - | RDH5 | -
(reversible) (arm) | 9-cis-retinol + NAD+ => pmet_HMR_6644_REV | cytosol | - | RDH5 or DHRS4 or SDR16C5 or DHRS4L2 | -
(reversible) (No1) | 2.2401e-09 prot_Q92781 [extracellular] + pmet_HMR_6644_REV [cytosol] => 9-cis-retinal [cytosol] + H+ [cytosol] + NADH [cytosol] | several | - | RDH5 | -
(reversible) (No2) | 1.1292e-06 prot_Q9BTZ2 [extracellular] + pmet_HMR_6644_REV [cytosol] => 9-cis-retinal [cytosol] + H+ [cytosol] + NADH [cytosol] | several | - | DHRS4 | -
(reversible) (No3) | 0.013889 prot_Q8N3Y7 [extracellular] + pmet_HMR_6644_REV [cytosol] => 9-cis-retinal [cytosol] + H+ [cytosol] + NADH [cytosol] | several | - | SDR16C5 | -
(reversible) (No4) | 1.5288e-07 prot_Q6PKH6 [extracellular] + pmet_HMR_6644_REV [cytosol] => 9-cis-retinal [cytosol] + H+ [cytosol] + NADH [cytosol] | several | - | DHRS4L2 | -
(No2) | 0.0039683 prot_Q9BTZ2 [extracellular] + pmet_HMR_6644 [cytosol] => 9-cis-retinol [cytosol] + NAD+ [cytosol] | several | - | DHRS4 | -
(No3) | 0.013889 prot_Q8N3Y7 [extracellular] + pmet_HMR_6644 [cytosol] => 9-cis-retinol [cytosol] + NAD+ [cytosol] | several | - | SDR16C5 | -
(No4) | 5.4466e-07 prot_Q6PKH6 [extracellular] + pmet_HMR_6644 [cytosol] => 9-cis-retinol [cytosol] + NAD+ [cytosol] | several | - | DHRS4L2 | -
HMR_6692 | A2PE-H2 + FAD => A2PE + FADH2 | cytosol | - | - | -
HMR_6693 | A2PE + H2O => H+ + N-retinylidene-N-retinylethanolamine + phosphatidate-LD-PE pool | cytosol | - | - | -
(reversible) | H+ + N-retinylidene-N-retinylethanolamine + phosphatidate-LD-PE pool => A2PE + H2O | cytosol | - | - | -
(reversible) | A2PE + FADH2 => A2PE-H2 + FAD | cytosol | - | - | -
(No1) | 13-cis-retinal [cytosol] + H2O [cytosol] + NAD+ [cytosol] + 8.4175e-05 prot_P00352 [extracellular] => 13-cis-retinoate [cytosol] + 2 H+ [cytosol] + NADH [cytosol] | several | - | ALDH1A1 | -
(No1) | 13-cis-retinoate [cytosol] + H+ [cytosol] + NADPH [cytosol] + O2 [cytosol] + 1.177e-05 prot_Q9NR63 [extracellular] => 5,8-epoxy-13-cis-retinoate [cytosol] + H2O [cytosol] + NADP+ [cytosol] | several | - | CYP26B1 | -
(reversible) (No1) | 13-cis-retinoate [cytosol] + 2 H+ [cytosol] + NADH [cytosol] + 0.0039683 prot_P00352 [extracellular] => 13-cis-retinal [cytosol] + H2O [cytosol] + NAD+ [cytosol] | several | - | ALDH1A1 | -
(No1) | 13-cis-retinal [cytosol] + H+ [cytosol] + NADPH [cytosol] + O2 [cytosol] + 1.177e-05 prot_O43174 [extracellular] => 4-OH-13-cis-retinal [cytosol] + H2O [cytosol] + NADP+ [cytosol] | several | - | CYP26A1 | -
(No1) | 13-cis-retinal [cytosol] + H+ [cytosol] + NADH [cytosol] + 2.2401e-09 prot_Q92781 [extracellular] => 13-cis-retinol [cytosol] + NAD+ [cytosol] | several | - | RDH5 | -
(reversible) (No1) | 13-cis-retinol [cytosol] + NAD+ [cytosol] + 2.2401e-09 prot_Q92781 [extracellular] => 13-cis-retinal [cytosol] + H+ [cytosol] + NADH [cytosol] | several | - | RDH5 | -
(No2) | pmet_HMR_6630 [cytosol] + 1.1067e-06 prot_Q9BPW9 [extracellular] => H+ [cytosol] + NADPH [cytosol] + retinal [cytosol] | several | - | DHRS9 | -
(No3) | 0.15432 prot_Q8IZV5 [extracellular] + pmet_HMR_6630 [cytosol] => H+ [cytosol] + NADPH [cytosol] + retinal [cytosol] | several | - | RDH10 | -
(No4) | pmet_HMR_6630 [cytosol] + 0.15432 prot_O75911 [extracellular] => H+ [cytosol] + NADPH [cytosol] + retinal [cytosol] | several | - | DHRS3 | -
(arm) | NAD+ + retinol => pmet_HMR_6631 | cytosol | - | RDH5 or SDR16C5 or ADH5 | -
(No1) | pmet_HMR_6631 [cytosol] + 2.2401e-09 prot_Q92781 [extracellular] => H+ [cytosol] + NADH [cytosol] + retinal [cytosol] | several | - | RDH5 | -
(No2) | 0.013889 prot_Q8N3Y7 [extracellular] + pmet_HMR_6631 [cytosol] => H+ [cytosol] + NADH [cytosol] + retinal [cytosol] | several | - | SDR16C5 | -
(No3) | 1.5288e-07 prot_P11766 [extracellular] + pmet_HMR_6631 [cytosol] => H+ [cytosol] + NADH [cytosol] + retinal [cytosol] | several | - | ADH5 | -
(No1) | NADPH [cytosol] + O2 [cytosol] + retinol [cytosol] + 1.177e-05 prot_O43174 [extracellular] => 4-oxoretinol [cytosol] + H+ [cytosol] + H2O [cytosol] + NADP+ [cytosol] | several | - | CYP26A1 | -
(No1) | H+ [cytosol] + NADPH [cytosol] + O2 [cytosol] + retinol [cytosol] + 1.177e-05 prot_Q9NR63 [extracellular] => 4-hydroxyvitamin A1 [cytosol] + H2O [cytosol] + NADP+ [cytosol] | several | - | CYP26B1 | -
(No2) | 3.4722e-07 prot_Q05469 [extracellular] + pmet_HMR_6636 [cytosol] => H+ [cytosol] + retinol [cytosol] + fatty acid pool [cytosol] | several | - | LIPE | -
(No3) | 3.1095e-08 prot_Q9Y5X9 [extracellular] + pmet_HMR_6636 [cytosol] => H+ [cytosol] + retinol [cytosol] + fatty acid pool [cytosol] | several | - | LIPG | -
(No4) | 3.1095e-08 prot_P22760 [extracellular] + pmet_HMR_6636 [cytosol] => H+ [cytosol] + retinol [cytosol] + fatty acid pool [cytosol] | several | - | AADAC | -
(No5) | 4.2735e-08 prot_Q9Y4D2 [extracellular] + pmet_HMR_6636 [cytosol] => H+ [cytosol] + retinol [cytosol] + fatty acid pool [cytosol] | several | - | DAGLA | -
(No6) | pmet_HMR_6636 [cytosol] + 4.2735e-08 prot_P02753 [extracellular] => H+ [cytosol] + retinol [cytosol] + fatty acid pool [cytosol] | several | - | RBP4 | -
(No7) | 4.2735e-08 prot_Q8NCG7 [extracellular] + pmet_HMR_6636 [cytosol] => H+ [cytosol] + retinol [cytosol] + fatty acid pool [cytosol] | several | - | DAGLB | -
(No8) | 4.2669e-07 prot_Q6UWW8 [extracellular] + pmet_HMR_6636 [cytosol] => H+ [cytosol] + retinol [cytosol] + fatty acid pool [cytosol] | several | - | CES3 | -
(No9) | 4.2669e-07 prot_O00748 [extracellular] + pmet_HMR_6636 [cytosol] => H+ [cytosol] + retinol [cytosol] + fatty acid pool [cytosol] | several | - | CES2 | -
(No10) | 3.1095e-08 prot_Q96AD5 [extracellular] + pmet_HMR_6636 [cytosol] => H+ [cytosol] + retinol [cytosol] + fatty acid pool [cytosol] | several | - | PNPLA2 | -
(No1) | H+ [endoplasmic reticulum] + NADPH [endoplasmic reticulum] + O2 [endoplasmic reticulum] + retinol [endoplasmic reticulum] + 1.177e-05 prot_Q9NR63 [extracellular] => 4-hydroxyvitamin A1 [endoplasmic reticulum] + H2O [endoplasmic reticulum] + NADP+ [endoplasmic reticulum] | several | - | CYP26B1 | -
(No1) | 4-OH-9-cis-retinal [cytosol] + H+ [cytosol] + NADPH [cytosol] + O2 [cytosol] + 2.1786e-05 prot_P05177 [extracellular] => 4-oxo-9-cis-retinal [cytosol] + 2 H2O [cytosol] + NADP+ [cytosol] | several | - | CYP1A2 | -

Genes: RBP2, RDH11, DHRS9, RDH10, DHRS3, RDH5, SDR16C5, ADH5, CYP26A1, PNPLA4, LIPE, LIPG, AADAC, DAGLA, RBP4, DAGLB, CES3, CES2, PNPLA2, DHRS4, DHRS4L2, CYP26B1, ALDH1A1, CYP1A2, CYP2D6, CYP3A5, CYP1B1, CYP2S1, CYP4F12, CYP2B6, UGT1A6, UGT1A1, ENSG00000242366, UGT1A10, UGT1A4